2702.329 (emmamglass/bacterialvaginosis_interactions): Pyruvate metabolism
Organism: Gardnerella vaginalis
4 reactions and 4 genes.
The model file names no subsystems; reactions are grouped by the subsystem or pathway that their identifiers have in BiGG, VMH, KEGG or MetaCyc, so a group may be only a fragment of its pathway.
Gene identifiers with a prefix, such as hde:HDEF_2129, appear to be sequence matches in KEGG and can belong to other species.

reaction | equation | compartment | EC | gene rule | PMID
rxn33079_c: Glyoxalase Ii | (R)-S-Lactoylglutathione + H2O ⇌ GSH + D-Lactate + H+ | cytosol | 3.1.2.6 | hde:HDEF_2129 | -
rxn34258_c: Pyruvate Formate Lyase | CoA + Pyruvate ⇌ Acetyl-CoA + Formate | cytosol | 2.3.1.54 | gvg:HMPREF0421_20633 | -
rxn01667_c: NTP:pyruvate O2-phosphotransferase | NTP + Pyruvate ⇌ NDP + Phosphoenolpyruvate + H+ | cytosol | 2.7.1.40 | gvg:HMPREF0421_20976 | -
rxn32421_c: Phosphoenolpyruvate Carboxylase | H2O + CO2 + Phosphoenolpyruvate ⇌ Oxaloacetate + Phosphate + H+ | cytosol | 4.1.1.31 | gvh:HMPREF9231_0029 | -